One subsystem of SRR9275011.asm1 (Gibbons-Lab/2021_microbiome_course_data), a genome-scale metabolic model of an organism or community that the file does not name: 73 reactions and 1 gene.
The model file names no subsystems; reactions are grouped by the subsystem or pathway that their identifiers have in BiGG, VMH, KEGG or MetaCyc, so a group may be only a fragment of its pathway.

1. 3R  3 Hydroxyacyl CoANADP oxidoreductase
   3 oxo 4Z decenoyl CoA + H+ + NADPH <-> 3 Hydroxy 4Z decenoyl CoA + NADP+  (cytosol)

2. 3 hydroxyacyl Coa dehydratase   R  3 hydroxy  4Z  decenyl CoA
   3 Hydroxy 4Z decenoyl CoA <-> 2 trans 4 cis decadienoyl CoA + H2O  (cytosol)

3. R hydroxy phenyl acyl CoA thioesterase  C101
   3 Hydroxy 4Z decenoyl CoA + H2O -> 3 Hydroxy 4Z decenic acid + CoA + H+  (cytosol)
   Genes: k141_69_125

4. R 3 Hydroxyacid Acyl CoA Synthetase  C101
   3 Hydroxy 4Z decenic acid + ATP + CoA -> 3 Hydroxy 4Z decenoyl CoA + AMP + Diphosphate  (cytosol)

5. R  Hydroxyacyl CoANADP oxidoreductase
   3 oxo 5Z tetradecenyl CoA + H+ + NADPH <-> 3 hydroxy 5Z tetradecenyl CoA + NADP+  (cytosol)

6. 3 hydroxyacyl Coa dehydratase   3R  3 hydroxy  5Z  tetradecenyl CoA
   3 hydroxy 5Z tetradecenyl CoA <-> H2O + Trans cis tetradeca 2 5 dienoyl CoA  (cytosol)

7. R hydroxy acyl CoA thioesterase  C141
   3 hydroxy 5Z tetradecenyl CoA + H2O -> 3 hydroxy 5Z tetradecenic acid + CoA + H+  (cytosol)
   Genes: k141_69_125

8. R 3 Hydroxyacid Acyl CoA Synthetase  C141
   3 hydroxy 5Z tetradecenic acid + ATP + CoA -> 3 hydroxy 5Z tetradecenyl CoA + AMP + Diphosphate  (cytosol)

9. 3R  3 Hydroxyacyl CoANADP oxidoreductase
   3 oxoheptanoyl CoA + H+ + NADPH <-> 3 Hydroxyheptanoyl CoA + NADP+  (cytosol)

10. 3 hydroxyacyl Coa dehydratase   3R  3 hydroxyheptanoyl CoA
   3 Hydroxyheptanoyl CoA <-> H2O + Hep 2 enoyl CoA  (cytosol)

11. R hydroxy acyl CoA thioesterase  C70
   3 Hydroxyheptanoyl CoA + H2O -> 3 hydroxyheptanoic acid + CoA + H+  (cytosol)
   Genes: k141_69_125

12. R 3 Hydroxyacid Acyl CoA Synthetase  C70
   3 hydroxyheptanoic acid + ATP + CoA -> 3 Hydroxyheptanoyl CoA + AMP + Diphosphate  (cytosol)

13. 3R  3 Hydroxyacyl CoANADP oxidoreductase
   3 Oxononanoyl CoA + H+ + NADPH <-> 3 Hydroxynonanoyl CoA + NADP+  (cytosol)

14. 3 hydroxyacyl Coa dehydratase   3R  3 hydroxynonanoyl CoA
   3 Hydroxynonanoyl CoA <-> H2O + Nona 2 enoyl CoA  (cytosol)

15. R hydroxy acyl CoA thioesterase  C90
   3 Hydroxynonanoyl CoA + H2O -> 3 hydroxynonanoic acid + CoA + H+  (cytosol)
   Genes: k141_69_125

16. R 3 Hydroxyacid Acyl CoA Synthetase  C90
   3 hydroxynonanoic acid + ATP + CoA -> 3 Hydroxynonanoyl CoA + AMP + Diphosphate  (cytosol)

17. R  Hydroxyacyl CoANADP oxidoreductase
   3 Oxophenyldecanoyl CoA + H+ + NADPH <-> 3 Hydroxyphenyldecanoyl CoA + NADP+  (cytosol)

18. 3 hydroxyacyl Coa dehydratase   3R  3 hydroxyphenyldecanoyl CoA
   3 Hydroxyphenyldecanoyl CoA <-> H2O + Phenyl deca 2 enoyl CoA  (cytosol)

19. R hydroxy phenyl acyl CoA thioesterase  Phenyl C100
   3 Hydroxyphenyldecanoyl CoA + H2O -> 3 Hydroxy 10 phenyldecanoic acid + CoA + H+  (cytosol)
   Genes: k141_69_125

20. R 3 Hydroxyacid Acyl CoA Synthetase  Phenyl C100
   3 Hydroxy 10 phenyldecanoic acid + ATP + CoA -> 3 Hydroxyphenyldecanoyl CoA + AMP + Diphosphate  (cytosol)

21. R  Hydroxyacyl CoANADP oxidoreductase
   3 Oxophenylbutanoyl CoA + H+ + NADPH <-> 3 Hydroxyphenylbutanoyl CoA + NADP+  (cytosol)

22. 3 hydroxyacyl Coa dehydratase   3R  3 hydroxyphenylbutanoyl CoA
   3 Hydroxyphenylbutanoyl CoA <-> H2O + 4 Phenyl but 2 enoyl CoA  (cytosol)

23. R hydroxy phenyl acyl CoA thioesterase  Phenyl C40
   3 Hydroxyphenylbutanoyl CoA + H2O -> 3 Hydroxyphenylbutanoic acid + CoA + H+  (cytosol)
   Genes: k141_69_125

24. R 3 Hydroxyacid Acyl CoA Synthetase  Phenyl C40
   3 Hydroxyphenylbutanoic acid + ATP + CoA -> 3 Hydroxyphenylbutanoyl CoA + AMP + Diphosphate  (cytosol)

25. R  Hydroxyacyl CoANADP oxidoreductase
   3 Oxophenylpentanoyl CoA + H+ + NADPH <-> 3 Hydroxyphenylpentanoyl CoA + NADP+  (cytosol)

26. 3 hydroxyacyl Coa dehydratase   3R  3 hydroxyphenylpentanoyl CoA
   3 Hydroxyphenylpentanoyl CoA <-> H2O + Phenyl pent 2 enoyl CoA  (cytosol)

27. R hydroxy phenyl acyl CoA thioesterase  Phenyl C50
   3 Hydroxyphenylpentanoyl CoA + H2O -> 3 Hydroxy 5 phenylpentanoic acic + CoA + H+  (cytosol)
   Genes: k141_69_125

28. R 3 Hydroxyacid Acyl CoA Synthetase  Phenyl C50
   3 Hydroxy 5 phenylpentanoic acic + ATP + CoA -> 3 Hydroxyphenylpentanoyl CoA + AMP + Diphosphate  (cytosol)

29. R  Hydroxyacyl CoANADP oxidoreductase
   3 Oxophenylhexanoyl CoA + H+ + NADPH <-> 3 Hydroxyphenylhexanoyl CoA + NADP+  (cytosol)

30. 3 hydroxyacyl Coa dehydratase   3R  3 hydroxyphenylhexanoyl CoA
   3 Hydroxyphenylhexanoyl CoA <-> H2O + Phenyl hexa 2 enoyl CoA  (cytosol)

31. R hydroxy phenyl acyl CoA thioesterase  Phenyl C60
   3 Hydroxyphenylhexanoyl CoA + H2O -> 3 Hydroxy 6 phenylhexanoic acid + CoA + H+  (cytosol)
   Genes: k141_69_125

32. R 3 Hydroxyacid Acyl CoA Synthetase  Phenyl C60
   3 Hydroxy 6 phenylhexanoic acid + ATP + CoA -> 3 Hydroxyphenylhexanoyl CoA + AMP + Diphosphate  (cytosol)

33. R  Hydroxyacyl CoANADP oxidoreductase
   3 Oxophenylheptanoyl CoA + H+ + NADPH <-> 3 Hydroxyphenylheptanoyl CoA + NADP+  (cytosol)

34. 3 hydroxyacyl Coa dehydratase   3R  3 hydroxyphenylheptanoyl CoA
   3 Hydroxyphenylheptanoyl CoA <-> H2O + Phenyl hepta 2 enoyl CoA  (cytosol)

35. R hydroxy phenyl acyl CoA thioesterase  Phenyl C70
   3 Hydroxyphenylheptanoyl CoA + H2O -> 3 Hydroxy 7 phenylheptanoic acid + CoA + H+  (cytosol)
   Genes: k141_69_125

36. R 3 Hydroxyacid Acyl CoA Synthetase  Phenyl C70
   3 Hydroxy 7 phenylheptanoic acid + ATP + CoA -> 3 Hydroxyphenylheptanoyl CoA + AMP + Diphosphate  (cytosol)

37. R  Hydroxyacyl CoANADP oxidoreductase
   3 Oxophenyloctanoyl CoA + H+ + NADPH <-> 3 Hydroxyphenyloctanoyl CoA + NADP+  (cytosol)

38. 3 hydroxyacyl Coa dehydratase   3R  3 hydroxyphenyloctanoyl CoA
   3 Hydroxyphenyloctanoyl CoA <-> H2O + Phenyl octa 2 enoyl CoA  (cytosol)

39. R hydroxy phenyl acyl CoA thioesterase  Phenyl C80
   3 Hydroxyphenyloctanoyl CoA + H2O -> 3 Hydroxy 8 phenyloctanoic acid + CoA + H+  (cytosol)
   Genes: k141_69_125

40. R 3 Hydroxyacid Acyl CoA Synthetase  Phenyl C80
   3 Hydroxy 8 phenyloctanoic acid + ATP + CoA -> 3 Hydroxyphenyloctanoyl CoA + AMP + Diphosphate  (cytosol)

41. R  Hydroxyacyl CoANADP oxidoreductase
   3 Oxophenylnonanoyl CoA + H+ + NADPH <-> 3 Hydroxyphenylnonanoyl CoA + NADP+  (cytosol)

42. 3 hydroxyacyl Coa dehydratase   3R  3 hydroxyphenylnonanoyl CoA
   3 Hydroxyphenylnonanoyl CoA <-> H2O + Phenyl nona 2 enoyl CoA  (cytosol)

43. R hydroxy phenyl acyl CoA thioesterase  Phenyl C90
   3 Hydroxyphenylnonanoyl CoA + H2O -> 3 Hydroxy 9 phenylnonanoic acid + CoA + H+  (cytosol)
   Genes: k141_69_125

44. R 3 Hydroxyacid Acyl CoA Synthetase  Phenyl C90
   3 Hydroxy 9 phenylnonanoic acid + ATP + CoA -> 3 Hydroxyphenylnonanoyl CoA + AMP + Diphosphate  (cytosol)

45. R  Hydroxyacyl CoANADP oxidoreductase
   3 Oxo 6 acetylthiohexanoyl CoA + H+ + NADPH <-> 3 Hydroxy 6 acetylthiohexanoyl CoA + NADP+  (cytosol)

46. 3 hydroxyacyl Coa dehydratase   3R  3 hydroxy 6 acetylthiohexanoyl CoA
   3 Hydroxy 6 acetylthiohexanoyl CoA <-> 6 acetylthiohex 2 enoyl CoA + H2O  (cytosol)

47. R hydroxy acetylthio acyl CoA thioesterase  Acetylthio C60
   3 Hydroxy 6 acetylthiohexanoyl CoA + H2O -> 3 Hydroxy 6acetylthiohexanoic acid + CoA + H+  (cytosol)
   Genes: k141_69_125

48. R 3 Hydroxyacid Acyl CoA Synthetase  Acetylthio C60
   3 Hydroxy 6acetylthiohexanoic acid + ATP + CoA -> 3 Hydroxy 6 acetylthiohexanoyl CoA + AMP + Diphosphate  (cytosol)

49. R 3 Hydroxyacid Acyl CoA Synthetase  C100
   3 hydroxydecanoic acid + ATP + CoA -> (R)-Hydroxydecanoyl-CoA + AMP + Diphosphate  (cytosol)

50. R hydroxy acyl CoA thioesterase  C100
   (R)-Hydroxydecanoyl-CoA + H2O -> 3 hydroxydecanoic acid + CoA + H+  (cytosol)
   Genes: k141_69_125

51. R 3 Hydroxyacid Acyl CoA Synthetase  C120
   3 Hydroxydodecanoic acid + ATP + CoA -> (R)-3-Hydroxydodecanoyl-CoA + AMP + Diphosphate  (cytosol)

52. R hydroxy acyl CoA thioesterase  C120
   (R)-3-Hydroxydodecanoyl-CoA + H2O -> 3 Hydroxydodecanoic acid + CoA + H+  (cytosol)
   Genes: k141_69_125

53. R 3 Hydroxyacid Acyl CoA Synthetase  C121
   3 Hydroxydodecanoic 5 en acid + ATP + CoA -> (R)-Hydroxydodecanoyl-5-en-CoA + AMP + Diphosphate  (cytosol)

54. R hydroxy acyl CoA thioesterase  C121
   (R)-Hydroxydodecanoyl-5-en-CoA + H2O -> 3 Hydroxydodecanoic 5 en acid + CoA + H+  (cytosol)
   Genes: k141_69_125

55. R 3 Hydroxyacid Acyl CoA Synthetase  C121d6
   3 Hydroxydodecanoic 6 en acid + ATP + CoA -> 3 hydroxy 6Z dodedecenyl CoA + AMP + Diphosphate  (cytosol)

56. R hydroxy acyl CoA thioesterase  C121d6
   3 hydroxy 6Z dodedecenyl CoA + H2O -> 3 Hydroxydodecanoic 6 en acid + CoA + H+  (cytosol)
   Genes: k141_69_125

57. R 3 Hydroxyacid Acyl CoA Synthetase  C140
   3 Hydroxytetradecanoic acid + ATP + CoA -> (R)-3-hydroxytetradecanoyl-coa + AMP + Diphosphate  (cytosol)

58. R hydroxy acyl CoA thioesterase  C140
   (R)-3-hydroxytetradecanoyl-coa + H2O -> 3 Hydroxytetradecanoic acid + CoA + H+  (cytosol)
   Genes: k141_69_125

59. R 3 Hydroxyacid Acyl CoA Synthetase  C141
   3 hydroxy cis myristol 7 en + ATP + CoA -> (R)-3-hydroxy-cis-myristol-7-eoyl-CoA + AMP + Diphosphate  (cytosol)

60. R hydroxy acyl CoA thioesterase  C141
   (R)-3-hydroxy-cis-myristol-7-eoyl-CoA + H2O -> 3 hydroxy cis myristol 7 en + CoA + H+  (cytosol)
   Genes: k141_69_125

61. R 3 Hydroxyacid Acyl CoA Synthetase  C142
   3 hydroxy 5Z 8Z tetradecedienic acid + ATP + CoA -> 3 hydroxy 5Z 8Z tetradecedienyl CoA + AMP + Diphosphate  (cytosol)

62. 3 hydroxyacyl Coa dehydratase   3R  3 hydroxy 5Z 8Z  tetradecedienyl CoA
   3 hydroxy 5Z 8Z tetradecedienyl CoA <-> H2O + Trans cis cis tetradec 2 5 8 trienoyl CoA  (cytosol)

63. R hydroxy acyl CoA thioesterase  C142
   3 hydroxy 5Z 8Z tetradecedienyl CoA + H2O -> 3 hydroxy 5Z 8Z tetradecedienic acid + CoA + H+  (cytosol)
   Genes: k141_69_125

64. R 3 Hydroxyacid Acyl CoA Synthetase  C160
   3 Hydroxyhexadecanoic acid + ATP + CoA -> 3 Hydroxyhexadecanoyl CoA + AMP + Diphosphate  (cytosol)

65. R hydroxy acyl CoA thioesterase  C160
   3 Hydroxyhexadecanoyl CoA + H2O -> 3 Hydroxyhexadecanoic acid + CoA + H+  (cytosol)
   Genes: k141_69_125

66. R 3 Hydroxyacid Acyl CoA Synthetase  C50
   3 Hydroxypentanoic acid + ATP + CoA -> 3 Hydroxpypentoyl CoA + AMP + Diphosphate  (cytosol)

67. R hydroxy acyl CoA thioesterase  C50
   3 Hydroxpypentoyl CoA + H2O -> 3 Hydroxypentanoic acid + CoA + H+  (cytosol)
   Genes: k141_69_125

68. R 3 Hydroxyacid Acyl CoA Synthetase  C60
   3 hydroxyhexanoic acid + ATP + CoA -> (R)-Hydroxyhexanoyl-CoA + AMP + Diphosphate  (cytosol)

69. R hydroxy acyl CoA thioesterase  C60
   (R)-Hydroxyhexanoyl-CoA + H2O -> 3 hydroxyhexanoic acid + CoA + H+  (cytosol)
   Genes: k141_69_125

70. R 3 Hydroxyacid Acyl CoA Synthetase  C80
   3 hydroxyoctanoic acid + ATP + CoA -> (R)-Hydroxyoctanoyl-CoA + AMP + Diphosphate  (cytosol)

71. R hydroxy acyl CoA thioesterase  C80
   (R)-Hydroxyoctanoyl-CoA + H2O -> 3 hydroxyoctanoic acid + CoA + H+  (cytosol)
   Genes: k141_69_125

72. R 3 Hydroxyacid Acyl CoA Synthetase  Acetylthio C40
   3 Hydroxy 4 acetylthiobutanoic acid + ATP + CoA -> 3 Hydroxy 4 acetylthiobutanyl CoA + AMP + Diphosphate  (cytosol)

73. R hydroxy acetylthio acyl CoA thioesterase  Acetylthio C40
   3 Hydroxy 4 acetylthiobutanyl CoA + H2O -> 3 Hydroxy 4 acetylthiobutanoic acid + CoA + H+  (cytosol)
   Genes: k141_69_125

Subsystem: PHAs Metabolism